formaldehydeassimilationIII(dihydroxyacetonecycle) in an organism or community that the file does not name
Subsystem of PlantCoreMetabolism v1.3.0 (cropsinsilico/tissue-specific-FBA-models), a genome-scale metabolic model of an organism or community that the file does not name. It holds 16 reactions and 81 genes.

1. F16ALDOLASE-RXN:Fructose-bisphosphate aldolase, EC 4.1.2.13
   FRUCTOSE-16-DIPHOSPHATE ⇌ Glyceraldehyde3-phosphate + DIHYDROXY-ACETONE-PHOSPHATE  (compartment p1)
   Genes: Glyma.11G111100 or Glyma.14G010900 or Glyma.04G008300 or Glyma.13G151800 or Glyma.12G153000 or Glyma.10G268500 or Glyma.03G191500 or Glyma.10G066700 or Glyma.11G111400 or Glyma.02G303000 or Glyma.14G189400 or Glyma.12G037400 or Glyma.02G222400 or Glyma.07G103000 or Glyma.20G122500

2. TRIOSEPISOMERIZATION-RXN:Triosephosphate isomerase, EC 5.3.1.1
   Glyceraldehyde3-phosphate ⇌ DIHYDROXY-ACETONE-PHOSPHATE  (compartment p1)
   Genes: Glyma.15G038100 or Glyma.13G336200 or Glyma.13G146200 or Glyma.03G185800 or Glyma.10G059500 or Glyma.19G186000

3. 1TRANSKETO-RXN:Transketolase, EC 2.2.1.1
   D-SEDOHEPTULOSE-7-P + Glyceraldehyde3-phosphate ⇌ RIBOSE_5P + XYLULOSE-5-PHOSPHATE  (compartment p1)
   Genes: Glyma.03G027500 or Glyma.10G293500 or Glyma.20G243500 or Glyma.11G118700 or Glyma.01G120200

4. RIB5PISOM-RXN:Ribose 5-phosphate epimerase, EC 5.3.1.6
   RIBOSE_5P ⇌ RIBULOSE-5P  (compartment p1)
   Genes: Glyma.03G246300 or Glyma.15G136200 or Glyma.09G030500 or Glyma.08G214700 or Glyma.19G243000 or Glyma.10G265400 or Glyma.20G125200 or Glyma.19G243800

5. RIBULP3EPIM-RXN:ribulose phosphate 3-epimerase, EC 5.1.3.1
   RIBULOSE-5P ⇌ XYLULOSE-5-PHOSPHATE  (compartment p1)
   Genes: Glyma.19G088400 or Glyma.05G025300 or Glyma.17G101700 or Glyma.16G059000

6. 2TRANSKETO-RXN:Transketolase, EC 2.2.1.1
   XYLULOSE-5-PHOSPHATE + ERYTHROSE-4P ⇌ FRUCTOSE-6P + Glyceraldehyde3-phosphate  (compartment p1)

7. TRANSALDOL-RXN:Transaldolase, EC 2.2.1.2
   Glyceraldehyde3-phosphate + D-SEDOHEPTULOSE-7-P ⇌ FRUCTOSE-6P + ERYTHROSE-4P  (compartment p1)
   Genes: Glyma.08G362900 or Glyma.17G138600 or Glyma.18G139200 or Glyma.05G199800 or Glyma.18G299100 or Glyma.03G072600 or Glyma.02G189100 or Glyma.05G056400 or Glyma.15G205300 or Glyma.08G277700 or Glyma.20G243500 or Glyma.13G043400 or Glyma.08G007300 or Glyma.10G293500

8. GAPOXNPHOSPHN-RXN:Glyceraldehyde 3-phosphate dehydrogenase (phosphorylating), EC 1.2.1.12
   Pi + NAD + Glyceraldehyde3-phosphate ⇌ 1,3-Bisphospho-D-glycerate + H+ + NADH  (compartment p1)
   Genes: Glyma.04G015900 or Glyma.05G073100 or Glyma.04G193400 or Glyma.03G092700 or Glyma.16G044900 or Glyma.06G015900 or Glyma.18G009700 or Glyma.06G172700 or Glyma.11G247600 or Glyma.16G150200 or Glyma.06G172600 or Glyma.19G078300 or Glyma.16G081400 or Glyma.19G106800 or Glyma.09G099700 or Glyma.04G193500

9. PHOSGLYPHOS-RXN:Phosphoglycerate kinase, EC 2.7.2.3
   3-Phosphoglycerate + 0.9 ATP + 0.1 aATP + 0.1 H+ ⇌ 0.2 aADP + 0.8 ADP + 1,3-Bisphospho-D-glycerate  (compartment p1)
   Genes: Glyma.08G165500 or Glyma.15G262100 or Glyma.13G045400 or Glyma.08G165400 or Glyma.15G261900 or Glyma.19G049700

10. F16ALDOLASE-RXN:Fructose-bisphosphate aldolase, EC 4.1.2.13
   FRUCTOSE-16-DIPHOSPHATE ⇌ Glyceraldehyde3-phosphate + DIHYDROXY-ACETONE-PHOSPHATE  (c1)
   Genes: Glyma.11G111100 or Glyma.14G010900 or Glyma.04G008300 or Glyma.13G151800 or Glyma.12G153000 or Glyma.10G268500 or Glyma.03G191500 or Glyma.10G066700 or Glyma.11G111400 or Glyma.02G303000 or Glyma.14G189400 or Glyma.12G037400 or Glyma.02G222400 or Glyma.07G103000 or Glyma.20G122500

11. TRIOSEPISOMERIZATION-RXN:Triosephosphate isomerase, EC 5.3.1.1
   Glyceraldehyde3-phosphate ⇌ DIHYDROXY-ACETONE-PHOSPHATE  (c1)
   Genes: Glyma.15G038100 or Glyma.13G336200 or Glyma.13G146200 or Glyma.03G185800 or Glyma.10G059500 or Glyma.19G186000

12. GAPOXNPHOSPHN-RXN:Glyceraldehyde 3-phosphate dehydrogenase (phosphorylating), EC 1.2.1.12
   Glyceraldehyde3-phosphate + 0.3 aPi + 0.7 Pi + NAD ⇌ 1,3-Bisphospho-D-glycerate + 1.3 H+ + NADH  (c1)
   Genes: Glyma.04G015900 or Glyma.05G073100 or Glyma.04G193400 or Glyma.03G092700 or Glyma.16G044900 or Glyma.06G015900 or Glyma.18G009700 or Glyma.06G172700 or Glyma.11G247600 or Glyma.16G150200 or Glyma.06G172600 or Glyma.19G078300 or Glyma.16G081400 or Glyma.19G106800 or Glyma.09G099700 or Glyma.04G193500

13. PHOSGLYPHOS-RXN:Phosphoglycerate kinase, EC 2.7.2.3
   0.65 ATP + 0.15 H+ + 3-Phosphoglycerate + 0.35 aATP ⇌ 0.5 ADP + 1,3-Bisphospho-D-glycerate + 0.5 aADP  (c1)
   Genes: Glyma.08G165500 or Glyma.15G262100 or Glyma.13G045400 or Glyma.08G165400 or Glyma.15G261900 or Glyma.19G049700

14. RIBULP3EPIM-RXN:ribulose phosphate 3-epimerase, EC 5.1.3.1
   RIBULOSE-5P ⇌ XYLULOSE-5-PHOSPHATE  (c1)
   Genes: Glyma.19G088400 or Glyma.05G025300 or Glyma.17G101700 or Glyma.16G059000

15. F16BDEPHOS-RXN:Fructose-bisphosphatase, EC 3.1.3.11
   FRUCTOSE-16-DIPHOSPHATE + H2O + 0.3 H+ → 0.7 Pi + 0.3 aPi + FRUCTOSE-6P  (c1)
   Genes: Glyma.15G050100 or Glyma.08G182300 or Glyma.20G166400 or Glyma.07G182300 or Glyma.07G142700 or Glyma.10G225400 or Glyma.18G193600 or Glyma.16G168000 or Glyma.08G067500

16. F16BDEPHOS-RXN:Fructose-bisphosphatase, EC 3.1.3.11
   FRUCTOSE-16-DIPHOSPHATE + H2O → FRUCTOSE-6P + Pi  (compartment p1)
   Genes: Glyma.15G050100 or Glyma.08G182300 or Glyma.20G166400 or Glyma.07G182300 or Glyma.07G142700 or Glyma.10G225400 or Glyma.18G193600 or Glyma.16G168000 or Glyma.08G067500

Genes: Glyma.11G111100, Glyma.14G010900, Glyma.04G008300, Glyma.13G151800, Glyma.12G153000, Glyma.10G268500, Glyma.03G191500, Glyma.10G066700, Glyma.11G111400, Glyma.02G303000, Glyma.14G189400, Glyma.12G037400, Glyma.02G222400, Glyma.07G103000, Glyma.20G122500, Glyma.03G027500, Glyma.10G293500, Glyma.20G243500, Glyma.11G118700, Glyma.01G120200, Glyma.19G088400, Glyma.05G025300, Glyma.17G101700, Glyma.16G059000, Glyma.15G038100, Glyma.13G336200, Glyma.13G146200, Glyma.03G185800, Glyma.10G059500, Glyma.19G186000, Glyma.15G050100, Glyma.08G182300, Glyma.20G166400, Glyma.07G182300, Glyma.07G142700, Glyma.10G225400, Glyma.18G193600, Glyma.16G168000, Glyma.08G067500, Glyma.04G015900, Glyma.05G073100, Glyma.04G193400, Glyma.03G092700, Glyma.16G044900, Glyma.06G015900, Glyma.18G009700, Glyma.06G172700, Glyma.11G247600, Glyma.16G150200, Glyma.06G172600, Glyma.19G078300, Glyma.16G081400, Glyma.19G106800, Glyma.09G099700, Glyma.04G193500, Glyma.08G362900, Glyma.17G138600, Glyma.18G139200, Glyma.05G199800, Glyma.18G299100, Glyma.03G072600, Glyma.02G189100, Glyma.05G056400, Glyma.15G205300, Glyma.08G277700, Glyma.13G043400, Glyma.08G007300, Glyma.03G246300, Glyma.15G136200, Glyma.09G030500, Glyma.08G214700, Glyma.19G243000, Glyma.10G265400, Glyma.20G125200, Glyma.19G243800, Glyma.08G165500, Glyma.15G262100, Glyma.13G045400, Glyma.08G165400, Glyma.15G261900, Glyma.19G049700